AGORA 1.03 Streptococcus parauberis KCTC 11537: Citric acid cycle
Organism: Streptococcus parauberis KCTC 11537
9 reactions and 10 genes.

1. Citrate Lyase (CITL), EC 4.1.3.6
   Citrate => acetate + Oxaloacetate  (cytosol)
   Genes: g.3766.peg.389 or g.3766.peg.42 or g.3766.peg.520

2. ITP oxaloacetate carboxy lyase adding ITP phosphoenolpyruvate forming, irreversible (OAACLi)
   ITP(3-) + Oxaloacetate => CO2 + IDP(3-) + Phosphoenolpyruvate  (cytosol)
   Genes: g.3766.peg.2086

3. phosphoenolpyruvate carboxykinase (PPCK), EC 4.1.1.49
   ATP + Oxaloacetate => ADP + CO2 + Phosphoenolpyruvate  (cytosol)
   Genes: 936154.3.peg.138

4. malic enzyme (NAD) (ME1), EC 1.1.1.38, 1.1.1.39
   (S)-malate(2-) + NAD+ => CO2 + NADH + pyruvate  (cytosol)
   Genes: g.3766.peg.934 or g.3766.peg.2063

5. fumarate reductase (FRD2)
   Fumarate + Menaquinol 8 => Menaquinone 8 + Succinate  (cytosol)
   Genes: unknown genes and (g.3766.peg.395 or g.3766.peg.2283) and unknown gene

6. succinate dehydrogenase (SUCD1), EC 1.3.5.1
   FAD + Succinate <=> FADH2 + Fumarate  (cytosol)
   Genes: (g.3766.peg.395 or g.3766.peg.2283) or g.3766.peg.373

7. fumarate reductase (FRD3), EC 1.3.99.1
   2-Demethylmenaquinol 8 + Fumarate => 2-Demethylmenaquinone 8 + Succinate  (cytosol)
   Genes: unknown genes and (g.3766.peg.2283 or g.3766.peg.395) and unknown genes

8. succinate dehydrogenase (irreversible) (SUCDi)
   Ubiquinone-8 + Succinate => Fumarate + Ubiquinol-8  (cytosol)
   Genes: unknown genes and (g.3766.peg.395 or g.3766.peg.2283) and unknown genes

9. fumarate reductase (FRD7)
   Fumarate + Ubiquinol-8 => Ubiquinone-8 + Succinate  (cytosol)

Genes: g.3766.peg.389, g.3766.peg.42, g.3766.peg.520, g.3766.peg.395, g.3766.peg.2283, g.3766.peg.934, g.3766.peg.2063, g.3766.peg.2086, 936154.3.peg.138, g.3766.peg.373